Pathway: Fatty acid biosynthesis - Brevibacillus sp. HD3.3A
KEGG pathway breh00061
Organism: Brevibacillus sp. HD3.3A (Prokaryotes > Bacteria > Bacilli > Brevibacillus)
Projected from a reference pathway through KEGG orthologs, so not all of it need apply to this organism.
Only part of this genome's gene assignments is listed here.
Class: Metabolism > Lipid metabolism

## Fatty acid biosynthesis, elongation (module M00083, complete in this genome)
(1) Acetyl-[acyl-carrier protein] + Malonyl-[acyl-carrier protein] => Acetoacetyl-[acp]. Acetyl-[acyl-carrier protein] + Malonyl-[acyl-carrier protein] <=> Acetoacetyl-[acp] + CO2 + Acyl-carrier protein (R04355, EC 2.3.1.179). Catalysed by 3-oxoacyl-[acyl-carrier-protein] synthase II: fabF (HP435_17170), fabF (HP435_21065).
(2) Acetoacetyl-[acp] <=> (3R)-3-Hydroxybutanoyl-[acyl-carrier protein]. Reaction R04533.
(3) (3R)-3-Hydroxybutanoyl-[acyl-carrier protein] <=> But-2-enoyl-[acyl-carrier protein]. (3R)-3-Hydroxybutanoyl-[acyl-carrier protein] <=> But-2-enoyl-[acyl-carrier protein] + H2O (R04428, EC 4.2.1.59). Catalysed by 3-hydroxyacyl-[acyl-carrier-protein] dehydratase: fabZ (HP435_26335).
(4) But-2-enoyl-[acyl-carrier protein] <=> Butyryl-[acp]. Butyryl-[acp] + NAD+ <=> But-2-enoyl-[acyl-carrier protein] + NADH + H+ (R04429, EC 1.3.1.9). Catalysed by enoyl-[acyl-carrier protein] reductase I: fabI (HP435_19290). Alternatively: Butyryl-[acp] + NADP+ <=> But-2-enoyl-[acyl-carrier protein] + NADPH + H+ (R04430, EC 1.3.1.10, 1.3.1.104). Catalysed by enoyl-[acyl-carrier protein] reductase I: fabI; enoyl-[acyl-carrier protein] reductase III: fabL (HP435_05225).
(5) Butyryl-[acp] + Malonyl-[acyl-carrier protein] => 3-Oxohexanoyl-[acp]. Butyryl-[acp] + Malonyl-[acyl-carrier protein] <=> 3-Oxohexanoyl-[acp] + CO2 + Acyl-carrier protein (R04952, EC 2.3.1.179). Catalysed by 3-oxoacyl-[acyl-carrier-protein] synthase II: fabF.
(6) 3-Oxohexanoyl-[acp] <=> (3R)-3-Hydroxyhexanoyl-[acyl-carrier protein]. Reaction R04953.
(7) (3R)-3-Hydroxyhexanoyl-[acyl-carrier protein] <=> trans-Hex-2-enoyl-[acp]. (3R)-3-Hydroxyhexanoyl-[acyl-carrier protein] <=> trans-Hex-2-enoyl-[acp] + H2O (R04954, EC 4.2.1.59). Catalysed by 3-hydroxyacyl-[acyl-carrier-protein] dehydratase: fabZ.
(8) trans-Hex-2-enoyl-[acp] <=> Hexanoyl-[acp]. Hexanoyl-[acp] + NAD+ <=> trans-Hex-2-enoyl-[acp] + NADH + H+ (R04955, EC 1.3.1.9). Catalysed by enoyl-[acyl-carrier protein] reductase I: fabI. Alternatively: Hexanoyl-[acp] + NADP+ <=> trans-Hex-2-enoyl-[acp] + NADPH + H+ (R04956, EC 1.3.1.10, 1.3.1.104). Catalysed by enoyl-[acyl-carrier protein] reductase I: fabI; enoyl-[acyl-carrier protein] reductase III: fabL.
(9) Hexanoyl-[acp] + Malonyl-[acyl-carrier protein] => 3-Oxooctanoyl-[acp]. Hexanoyl-[acp] + Malonyl-[acyl-carrier protein] <=> 3-Oxooctanoyl-[acp] + CO2 + Acyl-carrier protein (R04957, EC 2.3.1.179). Catalysed by 3-oxoacyl-[acyl-carrier-protein] synthase II: fabF.
(10) 3-Oxooctanoyl-[acp] <=> (3R)-3-Hydroxyoctanoyl-[acyl-carrier protein]. Reaction R04536.
(11) (3R)-3-Hydroxyoctanoyl-[acyl-carrier protein] <=> trans-Oct-2-enoyl-[acp]. (3R)-3-Hydroxyoctanoyl-[acyl-carrier protein] <=> trans-Oct-2-enoyl-[acp] + H2O (R04537, EC 4.2.1.59). Catalysed by 3-hydroxyacyl-[acyl-carrier-protein] dehydratase: fabZ.
(12) trans-Oct-2-enoyl-[acp] <=> Octanoyl-[acp]. Octanoyl-[acp] + NAD+ <=> trans-Oct-2-enoyl-[acp] + NADH + H+ (R04958, EC 1.3.1.9). Catalysed by enoyl-[acyl-carrier protein] reductase I: fabI. Alternatively: Octanoyl-[acp] + NADP+ <=> trans-Oct-2-enoyl-[acp] + NADPH + H+ (R04959, EC 1.3.1.10, 1.3.1.104). Catalysed by enoyl-[acyl-carrier protein] reductase I: fabI; enoyl-[acyl-carrier protein] reductase III: fabL.
(13) Octanoyl-[acp] + Malonyl-[acyl-carrier protein] => 3-Oxodecanoyl-[acp]. Octanoyl-[acp] + Malonyl-[acyl-carrier protein] <=> 3-Oxodecanoyl-[acp] + CO2 + Acyl-carrier protein (R04960, EC 2.3.1.179). Catalysed by 3-oxoacyl-[acyl-carrier-protein] synthase II: fabF.
(14) 3-Oxodecanoyl-[acp] <=> (3R)-3-Hydroxydecanoyl-[acyl-carrier protein]. Reaction R04534.
(15) (3R)-3-Hydroxydecanoyl-[acyl-carrier protein] <=> trans-Dec-2-enoyl-[acp]. (3R)-3-Hydroxydecanoyl-[acyl-carrier protein] <=> trans-Dec-2-enoyl-[acp] + H2O (R04535, EC 4.2.1.59). Catalysed by 3-hydroxyacyl-[acyl-carrier-protein] dehydratase: fabZ.
(16) trans-Dec-2-enoyl-[acp] <=> Decanoyl-[acp]. Decanoyl-[acp] + NAD+ <=> trans-Dec-2-enoyl-[acp] + NADH + H+ (R04961, EC 1.3.1.9). Catalysed by enoyl-[acyl-carrier protein] reductase I: fabI. Alternatively: Decanoyl-[acp] + NADP+ <=> trans-Dec-2-enoyl-[acp] + NADPH + H+ (R04962, EC 1.3.1.10, 1.3.1.104). Catalysed by enoyl-[acyl-carrier protein] reductase I: fabI; enoyl-[acyl-carrier protein] reductase III: fabL.
(17) Decanoyl-[acp] + Malonyl-[acyl-carrier protein] => 3-Oxododecanoyl-[acp]. Decanoyl-[acp] + Malonyl-[acyl-carrier protein] <=> 3-Oxododecanoyl-[acp] + CO2 + Acyl-carrier protein (R04963, EC 2.3.1.179). Catalysed by 3-oxoacyl-[acyl-carrier-protein] synthase II: fabF.
(18) 3-Oxododecanoyl-[acp] <=> (3R)-3-Hydroxydodecanoyl-[acyl-carrier protein]. Reaction R04964.
(19) (3R)-3-Hydroxydodecanoyl-[acyl-carrier protein] <=> trans-Dodec-2-enoyl-[acp]. (3R)-3-Hydroxydodecanoyl-[acyl-carrier protein] <=> trans-Dodec-2-enoyl-[acp] + H2O (R04965, EC 4.2.1.59). Catalysed by 3-hydroxyacyl-[acyl-carrier-protein] dehydratase: fabZ.
(20) trans-Dodec-2-enoyl-[acp] <=> Dodecanoyl-[acyl-carrier protein]. Dodecanoyl-[acyl-carrier protein] + NAD+ <=> trans-Dodec-2-enoyl-[acp] + NADH + H+ (R04724, EC 1.3.1.9). Catalysed by enoyl-[acyl-carrier protein] reductase I: fabI. Alternatively: Dodecanoyl-[acyl-carrier protein] + NADP+ <=> trans-Dodec-2-enoyl-[acp] + NADPH + H+ (R04725, EC 1.3.1.10, 1.3.1.104). Catalysed by enoyl-[acyl-carrier protein] reductase I: fabI; enoyl-[acyl-carrier protein] reductase III: fabL.
(21) Dodecanoyl-[acyl-carrier protein] + Malonyl-[acyl-carrier protein] => 3-Oxotetradecanoyl-[acp]. Dodecanoyl-[acyl-carrier protein] + Malonyl-[acyl-carrier protein] <=> 3-Oxotetradecanoyl-[acp] + CO2 + Acyl-carrier protein (R04726, EC 2.3.1.179). Catalysed by 3-oxoacyl-[acyl-carrier-protein] synthase II: fabF.
(22) 3-Oxotetradecanoyl-[acp] <=> (3R)-3-Hydroxytetradecanoyl-[acyl-carrier protein]. Reaction R04566.
(23) (3R)-3-Hydroxytetradecanoyl-[acyl-carrier protein] <=> trans-Tetradec-2-enoyl-[acp]. (3R)-3-Hydroxytetradecanoyl-[acyl-carrier protein] <=> trans-Tetradec-2-enoyl-[acp] + H2O (R04568, EC 4.2.1.59). Catalysed by 3-hydroxyacyl-[acyl-carrier-protein] dehydratase: fabZ.
(24) trans-Tetradec-2-enoyl-[acp] <=> Tetradecanoyl-[acp]. Tetradecanoyl-[acp] + NAD+ <=> trans-Tetradec-2-enoyl-[acp] + NADH + H+ (R04966, EC 1.3.1.9). Catalysed by enoyl-[acyl-carrier protein] reductase I: fabI. Alternatively: Tetradecanoyl-[acp] + NADP+ <=> trans-Tetradec-2-enoyl-[acp] + NADPH + H+ (R04967, EC 1.3.1.10, 1.3.1.104). Catalysed by enoyl-[acyl-carrier protein] reductase I: fabI; enoyl-[acyl-carrier protein] reductase III: fabL.
(25) Tetradecanoyl-[acp] + Malonyl-[acyl-carrier protein] => 3-Oxohexadecanoyl-[acp]. Tetradecanoyl-[acp] + Malonyl-[acyl-carrier protein] <=> 3-Oxohexadecanoyl-[acp] + CO2 + Acyl-carrier protein (R04968, EC 2.3.1.179). Catalysed by 3-oxoacyl-[acyl-carrier-protein] synthase II: fabF.
(26) 3-Oxohexadecanoyl-[acp] <=> (3R)-3-Hydroxypalmitoyl-[acyl-carrier protein]. Reaction R04543.
(27) (3R)-3-Hydroxypalmitoyl-[acyl-carrier protein] <=> trans-Hexadec-2-enoyl-[acp]. (3R)-3-Hydroxypalmitoyl-[acyl-carrier protein] <=> trans-Hexadec-2-enoyl-[acp] + H2O (R04544, EC 4.2.1.59). Catalysed by 3-hydroxyacyl-[acyl-carrier-protein] dehydratase: fabZ.
(28) trans-Hexadec-2-enoyl-[acp] <=> Hexadecanoyl-[acp]. Hexadecanoyl-[acp] + NAD+ <=> trans-Hexadec-2-enoyl-[acp] + NADH + H+ (R04969, EC 1.3.1.9). Catalysed by enoyl-[acyl-carrier protein] reductase I: fabI. Alternatively: Hexadecanoyl-[acp] + NADP+ <=> trans-Hexadec-2-enoyl-[acp] + NADPH + H+ (R04970, EC 1.3.1.10, 1.3.1.104). Catalysed by enoyl-[acyl-carrier protein] reductase I: fabI; enoyl-[acyl-carrier protein] reductase III: fabL.

## Fatty acid biosynthesis, initiation (module M00082, partly present)
(1) Acetyl-CoA <=> Malonyl-CoA. ATP + Acetyl-CoA + HCO3- <=> ADP + Orthophosphate + Malonyl-CoA (R00742, EC 6.4.1.2). Catalysed by acetyl-CoA carboxylase, biotin carboxylase subunit: accC (HP435_13945); acetyl-CoA carboxylase carboxyl transferase subunit alpha: HP435_06880; acetyl-CoA carboxylase carboxyl transferase subunit beta: accD (HP435_06875); acetyl-CoA carboxylase biotin carboxyl carrier protein: accB (HP435_12070).
(2) Malonyl-CoA => Malonyl-[acyl-carrier protein]. Malonyl-CoA + Acyl-carrier protein <=> CoA + Malonyl-[acyl-carrier protein] (R01626, EC 2.3.1.39). Catalysed by [acyl-carrier-protein] S-malonyltransferase: fabD (HP435_15140), fabD (HP435_17185).
(3) From the substrate of step 1: Acetyl-CoA => Acetyl-[acyl-carrier protein]. Reaction R01624.
(4) Acetyl-[acyl-carrier protein] + Malonyl-[acyl-carrier protein] => Acetoacetyl-[acp]. Reaction R04355 (fabF), as in step 1 of module M00083.

## Further reactions
  Hexadecanoic acid => Palmitoyl-CoA. ATP + Hexadecanoic acid + CoA <=> AMP + Palmitoyl-CoA + Diphosphate (R01280, EC 6.2.1.3). Catalysed by long-chain-fatty-acid---CoA ligase: HP435_08495, HP435_14300.
  Acyl-[acyl-carrier protein] + Malonyl-[acyl-carrier protein] => 3-Oxoacyl-[acyl-carrier protein]. Acyl-[acyl-carrier protein] + Malonyl-[acyl-carrier protein] <=> 3-Oxoacyl-[acyl-carrier protein] + CO2 + Acyl-carrier protein (R02768, EC 2.3.1.179). Catalysed by 3-oxoacyl-[acyl-carrier-protein] synthase II: fabF.
  (3R)-3-Hydroxyacyl-[acyl-carrier protein] <=> trans-2,3-Dehydroacyl-[acyl-carrier protein]. (3R)-3-Hydroxyacyl-[acyl-carrier protein] <=> trans-2,3-Dehydroacyl-[acyl-carrier protein] + H2O (R10208, EC 4.2.1.59). Catalysed by 3-hydroxyacyl-[acyl-carrier-protein] dehydratase: fabZ.
  trans-2,3-Dehydroacyl-[acyl-carrier protein] <=> Acyl-[acyl-carrier protein]. Acyl-[acyl-carrier protein] + NAD+ <=> trans-2,3-Dehydroacyl-[acyl-carrier protein] + NADH + H+ (R01403, EC 1.3.1.9). Catalysed by enoyl-[acyl-carrier protein] reductase I: fabI.
  trans-2,3-Dehydroacyl-[acyl-carrier protein] <=> Acyl-[acyl-carrier protein]. Acyl-[acyl-carrier protein] + NADP+ <=> trans-2,3-Dehydroacyl-[acyl-carrier protein] + NADPH + H+ (R01404, EC 1.3.1.10, 1.3.1.104). Catalysed by enoyl-[acyl-carrier protein] reductase I: fabI; enoyl-[acyl-carrier protein] reductase III: fabL.
  Hexadecanoyl-[acp] + Malonyl-[acyl-carrier protein] => 3-Oxostearoyl-[acp]. Hexadecanoyl-[acp] + Malonyl-[acyl-carrier protein] <=> 3-Oxostearoyl-[acp] + Acyl-carrier protein + CO2 (R07762, EC 2.3.1.179). Catalysed by 3-oxoacyl-[acyl-carrier-protein] synthase II: fabF.
  (3R)-3-Hydroxyoctadecanoyl-[acyl-carrier protein] <=> (2E)-Octadecenoyl-[acp]. (3R)-3-Hydroxyoctadecanoyl-[acyl-carrier protein] <=> (2E)-Octadecenoyl-[acp] + H2O (R07764, EC 2.3.1.-, 4.2.1.-). Catalysed by 3-hydroxyacyl-[acyl-carrier-protein] dehydratase: fabZ.
  (2E)-Octadecenoyl-[acp] <=> Octadecanoyl-[acyl-carrier protein]. (2E)-Octadecenoyl-[acp] + NADH + H+ <=> Octadecanoyl-[acyl-carrier protein] + NAD+ (R07765, EC 1.3.1.9). Catalysed by enoyl-[acyl-carrier protein] reductase I: fabI.
  Long-chain fatty acid => Long-chain acyl-CoA. ATP + Long-chain fatty acid + CoA <=> AMP + Diphosphate + Long-chain acyl-CoA (R00390, EC 6.2.1.3). Catalysed by long-chain-fatty-acid---CoA ligase: HP435_08495, HP435_14300.

## Modules complete in this genome
  beta-Oxidation, acyl-CoA synthesis (M00086)
  Fatty acid biosynthesis, elongation (M00083)
